Exchange and demand reactions in an organism or community that the file does not name
Subsystem of NT5042 (franciscozorrilla/melanie_screen_GEMs), a genome-scale metabolic model of an organism or community that the file does not name. It holds 181 reactions.

Boundary reactions, extracellular space, both ways: D-Glucose; H2O; 2',3'-Cyclic AMP; 2',3'-Cyclic CMP; 2',3'-Cyclic GMP; 2',3'-Cyclic UMP; H+; 2 Hydroxymethyl phenol; 2-Phosphoglycolate; L-Leucine; 3'-AMP; 3'-cmp; 3'-GMP; 3'-UMP; L-Alanine; 4-Hydroxy-L-threonine; Chloride; L-alanine-D-glutamate-meso-2,6-diaminoheptanedioate-D-alanine; Dextrin; L-Arabinose; L Arabinitol; 4-Aminobutanoate; Acetaldehyde; N-Acetyl-D-glucosamine; Choline; N-Acetyl-D-mannosamine; N-Acetylmuramate; Phosphate; Riboflavin; R Acetoin; Ammonium; Adenine; 2-Oxoglutarate; L-Malate; D-Alanyl-D-alanine; D-Alanine; L-Glutamine; Glycine; L-Serine; L-Threonine; L-Arginine; Cys-Gly; Maltose; Maltotriose; N-Acetyl-D-glucosamine(anhydrous)N-Acetylmuramic acid; D Arabinose; Fe3+; Arbutin; L-Lysine; Ornithine; L-Ascorbate; L-Aspartate; Potassium; L-Proline; Beta-Alanine; Cellobiose; Methanol; Alpha Methyl D glucoside; Beta Methylglucoside; Butanesulfonate; Benzoate; Calcium; Catechol; Choline sulfate; Chorismate; Citrate; L-Citrulline; Magnesium; Mn2+; Co2+; Zinc; Succinate; CO2; L-Carnitine; Cu2+; Cu+; O2; L-Glutamate; 2-Dehydro-3-deoxy-D-gluconate; Dimethyl sulfide; Dimethyl sulfoxide; Deoxyribose; D-Serine; D-Galacturonate; Ethanesulfonate; Fe2+; Enterochelin; Fe-enterobactin; Folate; D-Fructose; Sn-Glycero-3-phosphocholine; Sn-Glycero-3-phospho-1-inositol; Glycerophosphoserine; D-Galactonate; Galactitol; D-Glucosamine; D-Gluconate; D Gluconate; D-Glucuronate; Beta-1,3/1,4-glucan (Barley, n=6, Glc beta1->3,4 Glc); Beta-1,3/1,4-glucan (Barley, n=4, Glc beta1->3,4 Glc); Glycerol 3-phosphate; D-Glyceraldehyde; Glycine betaine; Glycerol; Guanosine; Guanine; Hydrogen sulfide; 3-hydroxycinnamic acid; L-Histidine; 4-Hydroxyphenylacetate; 3-(3-hydroxy-phenyl)propionate; Hydroquinone; Hypoxanthine; Isocitrate; L-Isoleucine; Myo-Inositol; Lactose; Laminaribiose; Maltoheptaose; Maltohexaose; Maltopentaose; Maltotetraose; D-Mannose; 2(alpha-D-Mannosyl)-D-glycerate; Two linked disacharide pentapeptide murein units (uncrosslinked, middle of chain); Two disacharide linked murein units, pentapeptide crosslinked tetrapeptide (A2pm->D-ala) (middle of chain); Two disacharide linked murein units, pentapeptide corsslinked tripeptide (A2pm->A2pm) (middle of chain); Three linked disacharide pentapeptide murein units (uncrosslinked, middle of chain); Three disacharide linked murein units (pentapeptide crosslinked tetrapeptide (A2pm->D-ala) tetrapeptide corsslinked tetrapeptide (A2pm->D-ala)) (middle of chain); Two disacharide linked murein units, tetrapeptide corsslinked tetrapeptide (A2pm->D-ala) (middle of chain); Three disacharide linked murein units (tetrapeptide crosslinked tetrapeptide (A2pm->D-ala) & tetrapeptide corsslinked tetrapeptide (A2pm->D-ala)) (middle of chain); Two linked disacharide pentapeptide and tetrapeptide murein units (uncrosslinked, middle of chain); Two linked disacharide tetrapeptide murein units (uncrosslinked, middle of chain); Two linked disacharide tetrapeptide and tripeptide murein units (uncrosslinked, middle of chain); Two linked disacharide pentapeptide and tripeptide murein units (uncrosslinked, middle of chain); Melibiose; L-Methionine; L Methionine S oxide; D-Mannitol; Molybdate; Undecaprenyl-diphospho-N-acetylmuramoyl-(N-acetylglucosamine)-L-ala-D-glu-meso-2,6-diaminopimeloyl-D-ala-D-ala; Undecaprenyl diphosphate; Methanesulfonate; Nitrous oxide; NMN; Undecaprenyl diphosphate galactose-rhamnose-mannose-abequose-acetyl; Phthiocerol dimycocerosate A (Mtb); O-Phospho-L-serine; Putrescine.

Boundary reactions, extracellular space, both ways: Pyruvate; Sulfate; Urate; L-Valine; Raffinose; Spermidine; Urea; D-Ribose; Salicin; D-Sorbitol; Sulfite; Sulfur; Sucrose; Tetrathionate; Thiamin; Trehalose; Thiosulfate; Trithionate; Uracil; Xanthine; Xylan (4 backbone units, 1 glcur side chain); Xylotriose; D-Xylose; Xylobiose.

Boundary reactions, cytosol, leaves the system: 5'-deoxyribose; 4-hydroxy-5-methyl-3(2H)-furanone; Lipoate (protein bound); Molybdate.

Boundary reactions, extracellular space, leaves the system: L-Phenylalanine; L-Tryptophan; L-Tyrosine.